Cysteine and methionine metabolism in Mycobacterium avium subsp. paratuberculosis K-10
Subsystem of KBase model GCF_000007865.1, a genome-scale metabolic model of Mycobacterium avium subsp. paratuberculosis K-10. It holds 17 reactions and 17 genes.
The model file names no subsystems; reactions are grouped by the subsystem or pathway that their identifiers have in BiGG, VMH, KEGG or MetaCyc, so a group may be only a fragment of its pathway.

- Acetyl-CoA + L-Serine → CoA + O-Acetyl-L-serine in the cytosol. acetyl-CoA:L-serine O-acetyltransferase (EC 2.3.1.30), encoded by MAP_RS10800. KEGG R00586.
- H2S + O-Acetyl-L-serine → Acetate + L-Cysteine in the cytosol. O3-acetyl-L-serine:hydrogen-sulfide 2-amino-2-carboxyethyltransferase (EC 2.5.1.47, 2.5.1.65), encoded by MAP_RS10795 or MAP_RS01990. KEGG R00897.
- H2O + L-Cysteine → NH3 + Pyruvate + H+ + H2S in the cytosol. L-Cysteine hydrogen-sulfide-lyase (deaminating; pyruvate-forming) (EC 4.1.99.1, 4.4.1.1, 4.4.1.28), encoded by MAP_RS05225 and MAP_RS15640. KEGG R00782.
- H2S + O-Succinyl-L-homoserine → Succinate + Homocysteine in the cytosol. O4-succinyl-L-homoserine:hydrogen sulfide S-(3-amino-3-carboxypropyl)transferase (EC 2.5.1.-, 2.5.1.48), encoded by MAP_RS19870 and MAP_RS17775. KEGG R01288.
- S-Adenosyl-L-methionine + Homocysteine → S-Adenosyl-homocysteine + L-Methionine + H+ in the cytosol. S-Adenosyl-L-methionine:L-homocysteine S-methyltransferase (EC 2.1.1.10), encoded by MAP_RS11595. KEGG R00650.
- H2O + S-Adenosyl-homocysteine ⇌ Homocysteine + Adenosine in the cytosol. S-Adenosyl-L-homocysteine hydrolase (EC 3.3.1.1), encoded by MAP_RS17285. KEGG R00192.
- Homocysteine + 5-Methyltetrahydropteroyltri-L-glutamate ⇌ L-Methionine + Tetrahydropteroyltri-L-glutamate in the cytosol. 5-Methyltetrahydropteroyltri-L-glutamate:L-homocysteine S-methyltransferase (EC 2.1.1.14), encoded by MAP_RS13555. KEGG R04405.
- H2O + ATP + L-Methionine → Phosphate + PPi + S-Adenosyl-L-methionine + H+ in the cytosol. ATP:L-methionine S-adenosyltransferase (EC 2.5.1.6), encoded by MAP_RS05735. KEGG R00177.
- S-Adenosyl-L-methionine + H+ → CO2 + S-Adenosylmethioninamine in the cytosol. S-adenosyl-L-methionine carboxy-lyase [(5-deoxy-5-adenosyl)(3-aminopropyl)methylsulfonium-forming] (EC 4.1.1.50), no gene assigned. KEGG R00178.
- Putrescine + S-Adenosylmethioninamine → H+ + 5-Methylthioadenosine + Spermidine in the cytosol. S-Adenosylmethioninamine:putrescine 3-aminopropyltransferase (EC 2.5.1.16), encoded by MAP_RS05250. KEGG R01920.
- Phosphate + 5-Methylthioadenosine ⇌ Adenine + methylthioribose-1-phosphate in the cytosol. S-methyl-5'-thioadenosine:phosphate S-methyl-5-thio-alpha-D-ribosyl-transferase (EC 2.4.2.28), encoded by MAP_RS20665. KEGG R01402.
- H2O + L-Methionine + trdox ⇌ L-Methionine S-oxide + trdrd in the cytosol. L-methionine:oxidized-thioredoxin S-oxidoreductase (EC 1.8.4.13, 1.8.4.14), encoded by MAP_RS18260. KEGG R02025.
- H2S2O3 + O-Acetyl-L-homoserine + trdrd → Acetate + H+ + Sulfite + Homocysteine + trdox in the cytosol. O-acetyl-L-homoserine acetate-lyase (L-homocysteine forming), encoded by MAP_RS19870 and MAP_RS17775. KEGG R02026.
- Homocysteine + 5-Methyltetrahydrofolate ⇌ L-Methionine + Tetrahydrofolate in the cytosol. 5-Methyltetrahydrofolate:L-homocysteine S-methyltransferase (EC 2.1.1.13), encoded by MAP_RS09445. KEGG R00946.
- L-Glutamate + 4-methylthio 2-oxobutyrate ⇌ 2-Oxoglutarate + L-Methionine in the cytosol. 2-keto-4-methylthiobutyrate transamination (EC 2.6.1.5, 2.6.1.57), encoded by MAP_RS04030. KEGG R07396.
- H2S + O-Acetyl-L-homoserine → Acetate + Homocysteine in the cytosol. O-acetyl-L-homoserine:hydrogen sulfide S-(3-amino-3-carboxypropyl)transferase (EC 2.5.1.49, 4.2.99.10), encoded by MAP_RS19870 and MAP_RS17775. KEGG R01287.
- Acetyl-CoA + L-Homoserine → CoA + O-Acetyl-L-homoserine in the cytosol. Acetyl-CoA:L-homoserine O-acetyltransferase (EC 2.3.1.31), encoded by MAP_RS17780. KEGG R01776.

Genes: MAP_RS10800, MAP_RS11595, MAP_RS10795, MAP_RS01990, MAP_RS20665, MAP_RS19870, MAP_RS17775, MAP_RS13555, MAP_RS05225, MAP_RS15640, MAP_RS05735, MAP_RS18260, MAP_RS17780, MAP_RS04030, MAP_RS09445, MAP_RS05250, MAP_RS17285